Oxidative Phosphorylation in an organism or community that the file does not name
Subsystem of JX_bin_19_pep (JianfengLiu1/Biohydrogen_GEMs_iMeta), a genome-scale metabolic model of an organism or community that the file does not name. It holds 8 reactions and 4 genes.
The model file names no subsystems; reactions are grouped by the subsystem or pathway that their identifiers have in BiGG, VMH, KEGG or MetaCyc, so a group may be only a fragment of its pathway.

- ADP [cytosol] + 4 H+ [periplasm] + Phosphate [cytosol] ⇌ ATP [cytosol] + H2O [cytosol] + 3 H+ [cytosol]. ATP synthase (four protons for one ATP) (periplasm) (EC 3.6.3.14), encoded by JX_bin_19_GM000140.
- 2 H+ [cytosol] + 0.5 O2 [cytosol] + Ubiquinol-8 [cytosol] → H2O [cytosol] + 2 H+ [periplasm] + Ubiquinone-8 [cytosol]. Cytochrome oxidase bd (ubiquinol-8: 2 protons) (periplasm), no gene assigned.
- Hydrogen [cytosol] + 2 H+ [cytosol] + Ubiquinone-8 [cytosol] → 2 H+ [periplasm] + Ubiquinol-8 [cytosol]. Hydrogenase (ubiquinone-8: 2 protons) (periplasm), encoded by JX_bin_19_GM000291.
- ATP + Phosphate → ADP + Diphosphate in the cytosol. Polyphosphate kinase, encoded by JX_bin_19_GM000790.
- ATP + Diphosphate → ADP + Inorganic triphosphate in the cytosol. Polyphosphate kinase, encoded by JX_bin_19_GM000790.
- H+ + NADPH + Oxidized thioredoxin → NADP+ + Reduced thioredoxin in the cytosol. Thioredoxin reductase (NADPH) (EC 1.6.4.5, 1.8.1.9), encoded by JX_bin_19_GM000128.
- Ubiquinone-8 + Succinate → Fumarate + Ubiquinol-8 in the cytosol. Fumarate reductase, no gene assigned.
- 4 H+ [cytosol] + Menaquinone 8 [cytosol] + NADH [cytosol] → 3 H+ [periplasm] + Menaquinol 8 [cytosol] + NAD+ [cytosol]. NADH dehydrogenase (menaquinone-8 & 3 protons) (periplasm) (EC 1.6.5.3), no gene assigned.

Genes: JX_bin_19_GM000140, JX_bin_19_GM000291, JX_bin_19_GM000790, JX_bin_19_GM000128